Two-component system - Sporosarcina sp. PTS2304
KEGG pathway spos02020
Organism: Sporosarcina sp. PTS2304 (Prokaryotes > Bacteria > Bacilli > Sporosarcina)
Projected from a reference pathway through KEGG orthologs, so not all of it need apply to this organism.
Only part of this genome's gene assignments is listed here.
Class: Environmental Information Processing > Signal transduction

Two-component signal transduction systems enable bacteria to sense, respond, and adapt to changes in their environment or in their intracellular state. Each two-component system consists of a sensor protein-histidine kinase (HK) and a response regulator (RR). In the prototypical two-component pathway, the sensor HK phosphorylates its own conserved His residue in response to a signal(s) in the environment. Subsequently, the phosphoryl group of HK is transferred onto a specific Asp residue on the RR. The activated RR can then effect changes in cellular physiology, often by regulating gene expression. Two-component pathways thus often enable cells to sense and respond to stimuli by inducing changes in transcription.

Interactions and regulation (reference wiring, genes placed by orthology)
  Key: -> activation, -| inhibition, => induced expression, =| repressed expression, --- binding, -+- dissociation, ..> indirect effect, -/- lost interaction, ... state change.
  Orthophosphate is linked to DV702_06615 [phoR] (relation type not given)
  Bacitracin is linked to DV702_10745 [bceS] (relation type not given)
  the complex of DV702_02690 [cheA] + DV702_10870 [mcp]/DV702_12620 [mcp] -> DV702_02685 [cheB] (phosphorylation)
  DV702_02685 [cheB] -| DV702_10870 [mcp]/DV702_12620 [mcp] (demethylation)

Genes
  DV702_07755: NAD-dependent malic enzyme [K00027; EC 1.1.1.38]
  DV702_14000: NAD-dependent malic enzyme [K00027; EC 1.1.1.38]
  narH (DV702_15515): nitrate reductase / nitrite oxidoreductase, beta subunit [K00371; EC 1.7.5.1, 1.7.99.-]
  narI (DV702_15525): nitrate reductase gamma subunit [K00374; EC 1.7.5.1, 1.7.99.-]
  DV702_07125: thiolase family protein [K00626; EC 2.3.1.9]
  DV702_16090: acetyl-CoA C-acetyltransferase [K00626; EC 2.3.1.9]
  DV702_16255: UDP-N-acetylglucosamine 2-epimerase (non-hydrolyzing) [K01791; EC 5.1.3.14]
  DV702_08790: glutamine synthetase [K01915; EC 6.3.1.2]
  pstS (DV702_06490): phosphate transport system substrate-binding protein [K02040]
  DV702_01980: heme A synthase [K02259; EC 1.17.99.9]
  flgM (DV702_01040): negative regulator of flagellin synthesis FlgM [K02398]
  DV702_01010: flagellin [K02406]
  DV702_01075: flagellin [K02406]
  DV702_16155: response regulator [K02490]
  DV702_09540: flagellar motor protein MotA [K02556]
  DV702_10870: methyl-accepting chemotaxis protein [K03406]
  DV702_12620: methyl-accepting chemotaxis protein [K03406]
  DV702_02690: chemotaxis protein CheA [K03407; EC 2.7.13.3]
  DV702_02685: chemotaxis response regulator protein-glutamate methylesterase [K03412; EC 3.1.1.61, 3.5.1.44]
  csrA (DV702_01070): carbon storage regulator [K03563]
  DV702_06615: PAS domain-containing protein [K07636; EC 2.7.13.3]
  walK (DV702_13545): two-component system, OmpR family, sensor histidine kinase VicK [K07652; EC 2.7.13.3]
  DV702_10635: response regulator [K07662]
  DV702_14840: sensor histidine kinase [K07681; EC 2.7.13.3]
  DV702_12465: DNA-binding response regulator [K07693]
  spo0A (DV702_04600): two-component system, response regulator, stage 0 sporulation protein A [K07699]
  DV702_04875: sensor histidine kinase [K07704; EC 2.7.13.3]
  DV702_10745: sensor histidine kinase [K11629; EC 2.7.13.3]
  DV702_16715: C4-dicarboxylate ABC transporter substrate-binding protein [K11688]
  DV702_11080: TRAP transporter small permease [K11689]
  DV702_12810: TRAP transporter small permease [K11689]
